Fatty acid biosynthesis - Campylobacter jejuni 4031
KEGG pathway cjx00061
Organism: Campylobacter jejuni 4031 (Prokaryotes > Bacteria > Campylobacterota > Campylobacter)
Genes are placed on KEGG's reference pathway by orthology. The organism may not use every step.
Only part of this genome's gene assignments is listed here.
Class: Metabolism > Lipid metabolism

## Fatty acid biosynthesis, elongation (module M00083, complete in this genome)
Step 1: Acetyl-[acyl-carrier protein] + Malonyl-[acyl-carrier protein] => Acetoacetyl-[acp]. Acetyl-[acyl-carrier protein] + Malonyl-[acyl-carrier protein] <=> Acetoacetyl-[acp] + CO2 + Acyl-carrier protein (R04355, EC 2.3.1.179). Catalysed by 3-oxoacyl-[acyl-carrier-protein] synthase II: BN867_04140.
Step 2: Acetoacetyl-[acp] <=> (3R)-3-Hydroxybutanoyl-[acyl-carrier protein]. (3R)-3-Hydroxybutanoyl-[acyl-carrier protein] + NADP+ <=> Acetoacetyl-[acp] + NADPH + H+ (R04533, EC 1.1.1.100). Catalysed by 3-oxoacyl-[acyl-carrier protein] reductase: BN867_04070.
Step 3: (3R)-3-Hydroxybutanoyl-[acyl-carrier protein] <=> But-2-enoyl-[acyl-carrier protein]. (3R)-3-Hydroxybutanoyl-[acyl-carrier protein] <=> But-2-enoyl-[acyl-carrier protein] + H2O (R04428, EC 4.2.1.59). Catalysed by 3-hydroxyacyl-[acyl-carrier-protein] dehydratase: BN867_02510.
Step 4: But-2-enoyl-[acyl-carrier protein] <=> Butyryl-[acp]. Butyryl-[acp] + NAD+ <=> But-2-enoyl-[acyl-carrier protein] + NADH + H+ (R04429, EC 1.3.1.9). Catalysed by enoyl-[acyl-carrier protein] reductase I: BN867_13800. Alternatively: Butyryl-[acp] + NADP+ <=> But-2-enoyl-[acyl-carrier protein] + NADPH + H+ (R04430, EC 1.3.1.10). Catalysed by enoyl-[acyl-carrier protein] reductase I: BN867_13800.
Step 5: Butyryl-[acp] + Malonyl-[acyl-carrier protein] => 3-Oxohexanoyl-[acp]. Butyryl-[acp] + Malonyl-[acyl-carrier protein] <=> 3-Oxohexanoyl-[acp] + CO2 + Acyl-carrier protein (R04952, EC 2.3.1.179). Catalysed by 3-oxoacyl-[acyl-carrier-protein] synthase II: BN867_04140.
Step 6: 3-Oxohexanoyl-[acp] <=> (3R)-3-Hydroxyhexanoyl-[acyl-carrier protein]. (3R)-3-Hydroxyhexanoyl-[acyl-carrier protein] + NADP+ <=> 3-Oxohexanoyl-[acp] + NADPH + H+ (R04953, EC 1.1.1.100). Catalysed by 3-oxoacyl-[acyl-carrier protein] reductase: BN867_04070.
Step 7: (3R)-3-Hydroxyhexanoyl-[acyl-carrier protein] <=> trans-Hex-2-enoyl-[acp]. (3R)-3-Hydroxyhexanoyl-[acyl-carrier protein] <=> trans-Hex-2-enoyl-[acp] + H2O (R04954, EC 4.2.1.59). Catalysed by 3-hydroxyacyl-[acyl-carrier-protein] dehydratase: BN867_02510.
Step 8: trans-Hex-2-enoyl-[acp] <=> Hexanoyl-[acp]. Hexanoyl-[acp] + NAD+ <=> trans-Hex-2-enoyl-[acp] + NADH + H+ (R04955, EC 1.3.1.9). Catalysed by enoyl-[acyl-carrier protein] reductase I: BN867_13800. Alternatively: Hexanoyl-[acp] + NADP+ <=> trans-Hex-2-enoyl-[acp] + NADPH + H+ (R04956, EC 1.3.1.10). Catalysed by enoyl-[acyl-carrier protein] reductase I: BN867_13800.
Step 9: Hexanoyl-[acp] + Malonyl-[acyl-carrier protein] => 3-Oxooctanoyl-[acp]. Hexanoyl-[acp] + Malonyl-[acyl-carrier protein] <=> 3-Oxooctanoyl-[acp] + CO2 + Acyl-carrier protein (R04957, EC 2.3.1.179). Catalysed by 3-oxoacyl-[acyl-carrier-protein] synthase II: BN867_04140.
Step 10: 3-Oxooctanoyl-[acp] <=> (3R)-3-Hydroxyoctanoyl-[acyl-carrier protein]. (3R)-3-Hydroxyoctanoyl-[acyl-carrier protein] + NADP+ <=> 3-Oxooctanoyl-[acp] + NADPH + H+ (R04536, EC 1.1.1.100). Catalysed by 3-oxoacyl-[acyl-carrier protein] reductase: BN867_04070.
Step 11: (3R)-3-Hydroxyoctanoyl-[acyl-carrier protein] <=> trans-Oct-2-enoyl-[acp]. (3R)-3-Hydroxyoctanoyl-[acyl-carrier protein] <=> trans-Oct-2-enoyl-[acp] + H2O (R04537, EC 4.2.1.59). Catalysed by 3-hydroxyacyl-[acyl-carrier-protein] dehydratase: BN867_02510.
Step 12: trans-Oct-2-enoyl-[acp] <=> Octanoyl-[acp]. Octanoyl-[acp] + NAD+ <=> trans-Oct-2-enoyl-[acp] + NADH + H+ (R04958, EC 1.3.1.9). Catalysed by enoyl-[acyl-carrier protein] reductase I: BN867_13800. Alternatively: Octanoyl-[acp] + NADP+ <=> trans-Oct-2-enoyl-[acp] + NADPH + H+ (R04959, EC 1.3.1.10). Catalysed by enoyl-[acyl-carrier protein] reductase I: BN867_13800.
Step 13: Octanoyl-[acp] + Malonyl-[acyl-carrier protein] => 3-Oxodecanoyl-[acp]. Octanoyl-[acp] + Malonyl-[acyl-carrier protein] <=> 3-Oxodecanoyl-[acp] + CO2 + Acyl-carrier protein (R04960, EC 2.3.1.179). Catalysed by 3-oxoacyl-[acyl-carrier-protein] synthase II: BN867_04140.
Step 14: 3-Oxodecanoyl-[acp] <=> (3R)-3-Hydroxydecanoyl-[acyl-carrier protein]. (3R)-3-Hydroxydecanoyl-[acyl-carrier protein] + NADP+ <=> 3-Oxodecanoyl-[acp] + NADPH (R04534, EC 1.1.1.100). Catalysed by 3-oxoacyl-[acyl-carrier protein] reductase: BN867_04070.
Step 15: (3R)-3-Hydroxydecanoyl-[acyl-carrier protein] <=> trans-Dec-2-enoyl-[acp]. (3R)-3-Hydroxydecanoyl-[acyl-carrier protein] <=> trans-Dec-2-enoyl-[acp] + H2O (R04535, EC 4.2.1.59). Catalysed by 3-hydroxyacyl-[acyl-carrier-protein] dehydratase: BN867_02510.
Step 16: trans-Dec-2-enoyl-[acp] <=> Decanoyl-[acp]. Decanoyl-[acp] + NAD+ <=> trans-Dec-2-enoyl-[acp] + NADH + H+ (R04961, EC 1.3.1.9). Catalysed by enoyl-[acyl-carrier protein] reductase I: BN867_13800. Alternatively: Decanoyl-[acp] + NADP+ <=> trans-Dec-2-enoyl-[acp] + NADPH + H+ (R04962, EC 1.3.1.10). Catalysed by enoyl-[acyl-carrier protein] reductase I: BN867_13800.
Step 17: Decanoyl-[acp] + Malonyl-[acyl-carrier protein] => 3-Oxododecanoyl-[acp]. Decanoyl-[acp] + Malonyl-[acyl-carrier protein] <=> 3-Oxododecanoyl-[acp] + CO2 + Acyl-carrier protein (R04963, EC 2.3.1.179). Catalysed by 3-oxoacyl-[acyl-carrier-protein] synthase II: BN867_04140.
Step 18: 3-Oxododecanoyl-[acp] <=> (3R)-3-Hydroxydodecanoyl-[acyl-carrier protein]. (3R)-3-Hydroxydodecanoyl-[acyl-carrier protein] + NADP+ <=> 3-Oxododecanoyl-[acp] + NADPH + H+ (R04964, EC 1.1.1.100). Catalysed by 3-oxoacyl-[acyl-carrier protein] reductase: BN867_04070.
Step 19: (3R)-3-Hydroxydodecanoyl-[acyl-carrier protein] <=> trans-Dodec-2-enoyl-[acp]. (3R)-3-Hydroxydodecanoyl-[acyl-carrier protein] <=> trans-Dodec-2-enoyl-[acp] + H2O (R04965, EC 4.2.1.59). Catalysed by 3-hydroxyacyl-[acyl-carrier-protein] dehydratase: BN867_02510.
Step 20: trans-Dodec-2-enoyl-[acp] <=> Dodecanoyl-[acyl-carrier protein]. Dodecanoyl-[acyl-carrier protein] + NAD+ <=> trans-Dodec-2-enoyl-[acp] + NADH + H+ (R04724, EC 1.3.1.9). Catalysed by enoyl-[acyl-carrier protein] reductase I: BN867_13800. Alternatively: Dodecanoyl-[acyl-carrier protein] + NADP+ <=> trans-Dodec-2-enoyl-[acp] + NADPH + H+ (R04725, EC 1.3.1.10). Catalysed by enoyl-[acyl-carrier protein] reductase I: BN867_13800.
Step 21: Dodecanoyl-[acyl-carrier protein] + Malonyl-[acyl-carrier protein] => 3-Oxotetradecanoyl-[acp]. Dodecanoyl-[acyl-carrier protein] + Malonyl-[acyl-carrier protein] <=> 3-Oxotetradecanoyl-[acp] + CO2 + Acyl-carrier protein (R04726, EC 2.3.1.179). Catalysed by 3-oxoacyl-[acyl-carrier-protein] synthase II: BN867_04140.
Step 22: 3-Oxotetradecanoyl-[acp] <=> (3R)-3-Hydroxytetradecanoyl-[acyl-carrier protein]. (3R)-3-Hydroxytetradecanoyl-[acyl-carrier protein] + NADP+ <=> 3-Oxotetradecanoyl-[acp] + NADPH + H+ (R04566, EC 1.1.1.100). Catalysed by 3-oxoacyl-[acyl-carrier protein] reductase: BN867_04070.
Step 23: (3R)-3-Hydroxytetradecanoyl-[acyl-carrier protein] <=> trans-Tetradec-2-enoyl-[acp]. (3R)-3-Hydroxytetradecanoyl-[acyl-carrier protein] <=> trans-Tetradec-2-enoyl-[acp] + H2O (R04568, EC 4.2.1.59). Catalysed by 3-hydroxyacyl-[acyl-carrier-protein] dehydratase: BN867_02510.
Step 24: trans-Tetradec-2-enoyl-[acp] <=> Tetradecanoyl-[acp]. Tetradecanoyl-[acp] + NAD+ <=> trans-Tetradec-2-enoyl-[acp] + NADH + H+ (R04966, EC 1.3.1.9). Catalysed by enoyl-[acyl-carrier protein] reductase I: BN867_13800. Alternatively: Tetradecanoyl-[acp] + NADP+ <=> trans-Tetradec-2-enoyl-[acp] + NADPH + H+ (R04967, EC 1.3.1.10). Catalysed by enoyl-[acyl-carrier protein] reductase I: BN867_13800.
Step 25: Tetradecanoyl-[acp] + Malonyl-[acyl-carrier protein] => 3-Oxohexadecanoyl-[acp]. Tetradecanoyl-[acp] + Malonyl-[acyl-carrier protein] <=> 3-Oxohexadecanoyl-[acp] + CO2 + Acyl-carrier protein (R04968, EC 2.3.1.179). Catalysed by 3-oxoacyl-[acyl-carrier-protein] synthase II: BN867_04140.
Step 26: 3-Oxohexadecanoyl-[acp] <=> (3R)-3-Hydroxypalmitoyl-[acyl-carrier protein]. (3R)-3-Hydroxypalmitoyl-[acyl-carrier protein] + NADP+ <=> 3-Oxohexadecanoyl-[acp] + NADPH + H+ (R04543, EC 1.1.1.100). Catalysed by 3-oxoacyl-[acyl-carrier protein] reductase: BN867_04070.
Step 27: (3R)-3-Hydroxypalmitoyl-[acyl-carrier protein] <=> trans-Hexadec-2-enoyl-[acp]. (3R)-3-Hydroxypalmitoyl-[acyl-carrier protein] <=> trans-Hexadec-2-enoyl-[acp] + H2O (R04544, EC 4.2.1.59). Catalysed by 3-hydroxyacyl-[acyl-carrier-protein] dehydratase: BN867_02510.
Step 28: trans-Hexadec-2-enoyl-[acp] <=> Hexadecanoyl-[acp]. Hexadecanoyl-[acp] + NAD+ <=> trans-Hexadec-2-enoyl-[acp] + NADH + H+ (R04969, EC 1.3.1.9). Catalysed by enoyl-[acyl-carrier protein] reductase I: BN867_13800. Alternatively: Hexadecanoyl-[acp] + NADP+ <=> trans-Hexadec-2-enoyl-[acp] + NADPH + H+ (R04970, EC 1.3.1.10). Catalysed by enoyl-[acyl-carrier protein] reductase I: BN867_13800.

## Fatty acid biosynthesis, initiation (module M00082, partly present)
Step 1: Acetyl-CoA <=> Malonyl-CoA. ATP + Acetyl-CoA + HCO3- <=> ADP + Orthophosphate + Malonyl-CoA (R00742, EC 6.4.1.2). Catalysed by acetyl-CoA carboxylase, biotin carboxylase subunit: BN867_12830; acetyl-CoA carboxylase carboxyl transferase subunit alpha: BN867_04150; acetyl-CoA carboxylase carboxyl transferase subunit beta: BN867_01180.
Step 2: Malonyl-CoA => Malonyl-[acyl-carrier protein]. Malonyl-CoA + Acyl-carrier protein <=> CoA + Malonyl-[acyl-carrier protein] (R01626, EC 2.3.1.39). Catalysed by [acyl-carrier-protein] S-malonyltransferase: BN867_01070.
Step 3: From the substrate of step 1: Acetyl-CoA => Acetyl-[acyl-carrier protein]. Reaction R01624.
Step 4: Acetyl-[acyl-carrier protein] + Malonyl-[acyl-carrier protein] => Acetoacetyl-[acp]. Reaction R04355 (BN867_04140), as in step 1 of module M00083.
* Alternative to steps 3-4: Acetyl-CoA + Malonyl-[acyl-carrier protein] => Acetoacetyl-[acp]. Acetyl-CoA + Malonyl-[acyl-carrier protein] <=> Acetoacetyl-[acp] + CoA + CO2 (R10707, EC 2.3.1.180). Catalysed by 3-oxoacyl-[acyl-carrier-protein] synthase III: BN867_03030, BN867_12930.

## Further reactions
* Acyl-[acyl-carrier protein] + Malonyl-[acyl-carrier protein] => 3-Oxoacyl-[acyl-carrier protein]. Acyl-[acyl-carrier protein] + Malonyl-[acyl-carrier protein] <=> 3-Oxoacyl-[acyl-carrier protein] + CO2 + Acyl-carrier protein (R02768, EC 2.3.1.179). Catalysed by 3-oxoacyl-[acyl-carrier-protein] synthase II: BN867_04140.
* 3-Oxoacyl-[acyl-carrier protein] <=> (3R)-3-Hydroxyacyl-[acyl-carrier protein]. (3R)-3-Hydroxyacyl-[acyl-carrier protein] + NADP+ <=> 3-Oxoacyl-[acyl-carrier protein] + NADPH + H+ (R02767, EC 1.1.1.100). Catalysed by 3-oxoacyl-[acyl-carrier protein] reductase: BN867_04070.
* (3R)-3-Hydroxyacyl-[acyl-carrier protein] <=> trans-2,3-Dehydroacyl-[acyl-carrier protein]. (3R)-3-Hydroxyacyl-[acyl-carrier protein] <=> trans-2,3-Dehydroacyl-[acyl-carrier protein] + H2O (R10208, EC 4.2.1.59). Catalysed by 3-hydroxyacyl-[acyl-carrier-protein] dehydratase: BN867_02510.
* trans-2,3-Dehydroacyl-[acyl-carrier protein] <=> Acyl-[acyl-carrier protein]. Acyl-[acyl-carrier protein] + NAD+ <=> trans-2,3-Dehydroacyl-[acyl-carrier protein] + NADH + H+ (R01403, EC 1.3.1.9). Catalysed by enoyl-[acyl-carrier protein] reductase I: BN867_13800.
* trans-2,3-Dehydroacyl-[acyl-carrier protein] <=> Acyl-[acyl-carrier protein]. Acyl-[acyl-carrier protein] + NADP+ <=> trans-2,3-Dehydroacyl-[acyl-carrier protein] + NADPH + H+ (R01404, EC 1.3.1.10). Catalysed by enoyl-[acyl-carrier protein] reductase I: BN867_13800.
* Hexadecanoyl-[acp] + Malonyl-[acyl-carrier protein] => 3-Oxostearoyl-[acp]. Hexadecanoyl-[acp] + Malonyl-[acyl-carrier protein] <=> 3-Oxostearoyl-[acp] + Acyl-carrier protein + CO2 (R07762, EC 2.3.1.179). Catalysed by 3-oxoacyl-[acyl-carrier-protein] synthase II: BN867_04140.
* 3-Oxostearoyl-[acp] <=> (3R)-3-Hydroxyoctadecanoyl-[acyl-carrier protein]. 3-Oxostearoyl-[acp] + NADPH + H+ <=> (3R)-3-Hydroxyoctadecanoyl-[acyl-carrier protein] + NADP+ (R07763, EC 1.1.1.100). Catalysed by 3-oxoacyl-[acyl-carrier protein] reductase: BN867_04070.
* (3R)-3-Hydroxyoctadecanoyl-[acyl-carrier protein] <=> (2E)-Octadecenoyl-[acp]. (3R)-3-Hydroxyoctadecanoyl-[acyl-carrier protein] <=> (2E)-Octadecenoyl-[acp] + H2O (R07764, EC 2.3.1.-, 4.2.1.-). Catalysed by 3-hydroxyacyl-[acyl-carrier-protein] dehydratase: BN867_02510.
* (2E)-Octadecenoyl-[acp] <=> Octadecanoyl-[acyl-carrier protein]. (2E)-Octadecenoyl-[acp] + NADH + H+ <=> Octadecanoyl-[acyl-carrier protein] + NAD+ (R07765, EC 1.3.1.9). Catalysed by enoyl-[acyl-carrier protein] reductase I: BN867_13800.

## Modules complete in this genome
* Fatty acid biosynthesis, elongation (M00083)
